EMBL GEMs Butyrivibrio proteoclasticus P18: genome-scale metabolic model of Butyrivibrio proteoclasticus P18
Built automatically with CarveMe from the RefSeq genome (Machado et al. 2018, PMID 30192979).

The model has 1302 reactions, 979 metabolites and 581 genes. Metabolites by compartment: cytosol 692, extracellular space 153, periplasm 134.
The model file names no subsystems; reactions are grouped by the subsystem or pathway that their identifiers have in BiGG, VMH, KEGG or MetaCyc, so a group may be only a fragment of its pathway.

Subsystems (reactions, genes):
- Exchange and demand reactions: 155, 0
- Cell Envelope Biosynthesis: 114, 39
- Transport, Inner Membrane: 92, 38
- Nucleotide Salvage Pathway: 89, 50
- Alternate Carbon Metabolism: 88, 81
- Glycerophospholipid metabolism: 80, 11
- Cofactor and Prosthetic Group Biosynthesis: 79, 53
- Transport, Outer Membrane Porin: 67, 2
- Transport: 65, 83
- Membrane Lipid Metabolism: 39, 12
- Transport, extracellular: 23, 9
- Purine and Pyrimidine Biosynthesis: 23, 25
- Inorganic Ion Transport and Metabolism: 23, 8
- Arginine and proline metabolism: 22, 18
- Tyrosine, Tryptophan, and Phenylalanine Metabolism: 22, 24
- Glycolysis / Gluconeogenesis: 20, 28
- Methionine Metabolism: 17, 8
- Reactions with no subsystem: 17, 11
- Valine, leucine, and isoleucine metabolism: 15, 14
- Cysteine Metabolism: 13, 13
- Amino acids and related molecules: 11, 7
- Threonine and Lysine Metabolism: 10, 11
- Folate Metabolism: 10, 7
- Citric Acid Cycle: 9, 8
- Histidine metabolism: 9, 12
- Glycine and Serine Metabolism: 9, 9
- Pentose phosphate pathway: 9, 12
- Pyruvate metabolism: 8, 10
- Alanine and Aspartate Metabolism: 7, 9
- Amino Acid Metabolism: 7, 4
- Transport, Outer Membrane: 6, 2
- Murein Recycling: 6, 4
- Xylan Metabolism: 6, 4
- NAD Metabolism: 6, 4
- Lipids: 5, 1
- Anaplerotic Reactions: 5, 5
- Methylglyoxal Metabolism: 4, 8
- Aromatic Compound degradation: 4, 0
- Valine, leucine and isoleucine degradation: 4, 1
- Galactose metabolism: 4, 3
- Fatty Acid Degradation: 3, 3
- Lysine biosynthesis: 3, 1
- Butanoate metabolism: 3, 3
- Pyrimidine metabolism: 3, 3
- Fatty acid activation: 3, 2
- Fructose and mannose metabolism: 3, 2
- Central Metabolism: 3, 3
- Mannan Metabolism: 3, 1
- PHAs Metabolism: 2, 0
- Pentose and glucuronate interconversions: 2, 1
- Nucleotide Metabolism: 2, 2
- Glycerolipid metabolism: 2, 3
- Tryptophan metabolism: 2, 3
- Starch and sucrose metabolism: 2, 4
- Nitrogen metabolism: 2, 1
- Folate biosynthesis: 2, 0
- Polyprenyl Metabolism: 2, 1
- Glutamate metabolism: 2, 3
- Glucan Metabolism: 2, 2
- Carbohydrates and related molecules: 2, 2
- Vitamins and Cofactor Biosynthesis: 2, 1
- Biomass and maintenance functions: 2, 3
- Respiration: 2, 2
- Oxidative Phosphorylation: 2, 2
- Glycine, serine, alanine, and threonine metabolism: 2, 2
- Benzoate degradation: 1, 1
- Carbohydrate Metabolism: 1, 1
- Vitamins & Cofactor Biosynthesis: 1, 1
- Propanoate metabolism: 1, 1
- Alternate Carbon, Butanediol Metabolism: 1, 0
- Pyruvate Met: 1, 1
- Nucleotides: 1, 1
- Thiamine metabolism: 1, 1
- 1 2 Propanediol Catabolism: 1, 0
- Starch metabolism: 1, 1
- Phenylalanine, tyrosine and tryptophan biosynthesis: 1, 2
- Cellulose Metabolism: 1, 1
- Fatty Acid Metabolism: 1, 0
- Phenylacetyl-CoA pathway: 1, 0
- Pyrimidine catabolism: 1, 1
- Redox Metabolism: 1, 0
- Glycolysis: 1, 0
- Putative Transporters: 1, 0
- Glycogen Metabolism: 1, 1
- Glutathione metabolism: 1, 1
- Nitrite metabolism: 1, 1
- Energy Metabolism: 1, 0
- Laminarine Metabolism: 1, 2
- Nitrate Reduction Pathway: 1, 0
- Glyoxylate Metabolism: 1, 0
- Aromatic Acid Breakdown: 1, 1
- TCA cycle: 1, 2
- Phenylalanine metabolism: 1, 0
- CoA Biosynthesis: 1, 0
- Nucleotides and nucleic acids: 1, 1
- Vitamin B6 metabolism: 1, 0
- Pyridoxine Metabolism: 1, 0
- Raffinose Metabolism: 1, 3
- Alternate Carbon source: 1, 2
- Secondary transporters: 1, 1
- Glycogen and sucrose metabolism: 1, 0
- Glyoxylate and dicarboxylate metabolism: 1, 0
- Oxidoreduction of electron transfer metabolites: 1, 0
- FUM transport: 1, 0
- Lipopolysaccharide biosynthesis: 1, 1
- Sulfur metabolism: 1, 0
- Aromatic Compounds Degradation, Toluene Pathway: 1, 0

Biomass reaction Biomass reaction: 0.000215957 10-Formyltetrahydrofolate + 0.497466 L-Alanine + 0.000215957 S-Adenosyl-L-methionine + 0.286451 L-Arginine + 0.233442 L-Asparagine + 0.233442 L-Aspartate + 52.4155 ATP + 0.00504062 Calcium + 0.00504062 Chloride + 0.000557809 Coenzyme A + 9.68419e-05 Co2+ + 0.129292 CTP + 0.000686609 Cu2+ + 0.0886878 L-Cysteine + 0.0253397 DATP + 0.0261638 DCTP + 0.0261638 DGTP + 0.0253397 DTTP + 0.000215957 Flavin adenine dinucleotide oxidized + 0.00650293 Fe2+ + 0.00756142 Fe3+ + 0.254849 L-Glutamine + 0.254849 L-Glutamate + 0.59329 Glycine + 0.208303 GTP + 47.0666 H2O + 0.0917461 L-Histidine + 0.281354 L-Isoleucine + 0.189029 Potassium + 0.436303 L-Leucine + 0.332324 L-Lysine + 0.148832 L-Methionine + 0.00840103 Magnesium + 0.000215957 5,10-Methylenetetrahydrofolate + 0.000669178 Mn2+ + 9.68419e-05 Menaquinol 8 + 0.00177318 Nicotinamide adenine dinucleotide + 0.000432883 Nicotinamide adenine dinucleotide phosphate + 0.179414 L-Phenylalanine + 0.214074 L-Proline + 0.000215957 Pyridoxal 5'-phosphate + 0.000215957 Riboflavin + 0.208977 L-Serine + 0.004201 Sulfate + 0.000215957 5,6,7,8-Tetrahydrofolate + 0.000215957 Thiamine diphosphate + 0.245675 L-Threonine + 0.0550478 L-Tryptophan + 0.133541 L-Tyrosine + 0.0968419 Undecaprenyl-diphospho-N-acetylmuramoyl-(N-acetylglucosamine)-L-ala-D-glu-meso-2,6-diaminopimeloyl-D-ala-D-ala + 0.139553 UTP + 0.409798 L-Valine + 0.000330231 Zinc => 52.2462 ADP + 52.2462 H+ + 52.242 Phosphate + 0.749462 Diphosphate